AGORA 1.03 Hafnia alvei ATCC 51873: Lysine metabolism
Organism: Hafnia alvei ATCC 51873
11 reactions and 13 genes.

1. 3-aminobutyryl-CoA ammonia-lyase (3ABUTCOAL)
   L-3-Aminobutyryl-CoA + H+ -> crotonoyl-CoA(4-) + Ammonium  (cytosol)
   Genes: g.23113.CDS.594

2. Lysine biosynthesis AAA pathway 2/AcetylCoA to Lysine (ACCOALYS2)
   N2-Acetyl-L-aminoadipyl-delta-phosphate + NADPH -> N2-Acetyl-L-aminoadipate semialdehyde + NADP+ + phosphate  (cytosol)
   Genes: g.23113.CDS.2420 or g.23113.CDS.1699

3. N-acetyl-L,L-diaminopimelate deacetylase (DAPDA), EC 3.5.1.47
   H2O + N6-Acetyl-LL-2,6-diaminoheptanedioate <-> LL-2,6-Diaminoheptanedioate + acetate  (cytosol)
   Genes: g.23113.CDS.3933

4. diaminopimelate epimerase (DAPE), EC 5.1.1.7
   LL-2,6-Diaminoheptanedioate <-> meso-2,6-Diaminoheptanedioate  (cytosol)
   Genes: g.23113.CDS.611

5. diaminopimelate decarboxylase (DAPDC), EC 4.1.1.20
   meso-2,6-Diaminoheptanedioate + H+ -> CO2 + L-lysinium(1+)  (cytosol)
   Genes: g.23113.CDS.2794 or g.23113.CDS.4158

6. Lysine 2,3-aminomutase (EC 5.4.3.2) (LYSAM)
   L-lysinium(1+) <-> (3S)-3,6-Diaminohexanoate  (cytosol)
   Genes: g.23113.CDS.2211

7. lysine decarboxylase (LYSDC), EC 4.1.1.18
   H+ + L-lysinium(1+) -> 1,5-Diaminopentane + CO2  (cytosol)
   Genes: g.23113.CDS.2563 or g.23113.CDS.2442

8. L-2-Amino-6-oxopimelate conversion to 2,3,4,5-Tetrahydrodipicolinate (spontaneous) (L2A6ODs)
   L-2-Amino-6-oxopimelate -> H2O + H+ + 2,3,4,5-Tetrahydrodipicolinate  (cytosol)
   Genes: unknown gene

9. tetrahydrodipicolinate succinylase (THDPS), EC 2.3.1.117
   H2O + Succinyl-CoA + 2,3,4,5-Tetrahydrodipicolinate -> CoA + N-Succinyl-2-L-amino-6-oxoheptanedioate  (cytosol)
   Genes: ((g.23113.CDS.2813)) or ((g.23113.CDS.2813))

10. succinyldiaminopimelate transaminase (SDPTA), EC 2.6.1.17
   2-Oxoglutarate + N-Succinyl-LL-2,6-diaminoheptanedioate <-> L-glutamate(1-) + N-Succinyl-2-L-amino-6-oxoheptanedioate  (cytosol)
   Genes: g.23113.CDS.1669

11. succinyl-diaminopimelate desuccinylase (SDPDS), EC 3.5.1.18
   H2O + N-Succinyl-LL-2,6-diaminoheptanedioate -> LL-2,6-Diaminoheptanedioate + Succinate  (cytosol)
   Genes: g.23113.CDS.1464

Genes: g.23113.CDS.594, g.23113.CDS.2420, g.23113.CDS.1699, g.23113.CDS.3933, g.23113.CDS.2794, g.23113.CDS.4158, g.23113.CDS.611, g.23113.CDS.2211, g.23113.CDS.2563, g.23113.CDS.2442, g.23113.CDS.1464, g.23113.CDS.1669, g.23113.CDS.2813